AGORA2 Romboutsia nov ERR1022465: Alanine and aspartate metabolism
Organism: Romboutsia nov ERR1022465
5 reactions and 11 genes.

1. Alanine Racemase (ALAR), EC 5.1.1.1
   L-alanine <-> D-alanine  (cytosol)
   Genes: ERR1022465.contigs.RAST.CDS.485 or ERR1022465.contigs.RAST.CDS.3112

2. D-alanine--D-alanine ligase (EC 6.3.2.4) (ALAALA)
   2 D-alanine + ATP -> ADP + D-Alanyl-D-alanine + H+ + phosphate  (cytosol)

3. asparagine synthetase (ASNS2), EC 6.3.1.1
   L-aspartate + ATP + Ammonium -> AMP + L-asparagine + H+ + Diphosphate  (cytosol)
   Genes: ERR1022465.contigs.RAST.CDS.852

4. L-Asparagine Amidohydrolase / Cyanoamino Acid Metabolism / Nitrogen Metabolism Ec:3.5.1.1 Ec:3.5.1.38 (r0127)
   L-asparagine + H2O -> L-aspartate + Ammonium  (cytosol)
   Genes: ERR1022465.contigs.RAST.CDS.1866

5. Aspartate Transaminase (ASPTA), EC 2.6.1.1
   2-Oxoglutarate + L-aspartate <-> L-glutamate + Oxaloacetate  (cytosol)
   Genes: ERR1022465.contigs.RAST.CDS.248 or ERR1022465.contigs.RAST.CDS.416 or ERR1022465.contigs.RAST.CDS.752 or ERR1022465.contigs.RAST.CDS.2132 or ERR1022465.contigs.RAST.CDS.1766 or ERR1022465.contigs.RAST.CDS.817 or ERR1022465.contigs.RAST.CDS.3084

Genes: ERR1022465.contigs.RAST.CDS.485, ERR1022465.contigs.RAST.CDS.3112, ERR1022465.contigs.RAST.CDS.852, ERR1022465.contigs.RAST.CDS.248, ERR1022465.contigs.RAST.CDS.416, ERR1022465.contigs.RAST.CDS.752, ERR1022465.contigs.RAST.CDS.2132, ERR1022465.contigs.RAST.CDS.1766, ERR1022465.contigs.RAST.CDS.817, ERR1022465.contigs.RAST.CDS.3084, ERR1022465.contigs.RAST.CDS.1866